One subsystem of SRR9206169.asm1 (Gibbons-Lab/2021_microbiome_course_data), a genome-scale metabolic model of an organism or community that the file does not name: 15 reactions and 15 genes.
The model file names no subsystems; reactions are grouped by the subsystem or pathway that their identifiers have in BiGG, VMH, KEGG or MetaCyc, so a group may be only a fragment of its pathway.

1. 3-sulfino-alanine transaminase (irreversible), EC 2.6.1.1
   3-Sulfino-L-alanine + 2-Oxoglutarate + H+ <-> 3-Sulfinopyruvate + L-Glutamate  (cytosol)
   Genes: k141_15_69 or k141_34_24

2. Adenylyl-sulfate kinase, EC 2.7.1.25
   Adenosine 5'-phosphosulfate + ATP -> ADP + H+ + 3'-Phosphoadenylyl sulfate  (cytosol)

3. Phosphoadenylyl-sulfate reductase (thioredoxin), EC 1.8.4.8
   3'-Phosphoadenylyl sulfate + Reduced thioredoxin -> 2 H+ + Adenosine 3',5'-bisphosphate + Sulfite + Oxidized thioredoxin  (cytosol)
   Genes: k141_41_36 or k141_50_34 or k141_68_197

4. 3',5'-bisphosphate nucleotidase, EC 3.1.3.7, 3.1.3.97
   H2O + Adenosine 3',5'-bisphosphate -> AMP + Phosphate  (cytosol)
   Genes: k141_5_34

5. Sulfite reductase (NADPH2), EC 1.8.1.2
   5 H+ + 3 NADPH + Sulfite -> 3 H2O + Hydrogen sulfide + 3 NADP+  (cytosol)
   Genes: k141_5_28

6. Cysteine synthase, EC 2.5.1.47, 2.5.1.65
   O-Acetyl-L-serine + Hydrogen sulfide -> Acetate + L-Cysteine + H+  (cytosol)
   Genes: k141_15_103 or k141_41_126

7. Cysteine Desulfhydrase, EC 4.4.1.1, 4.4.1.28, 4.4.1.8
   L-Cysteine + H2O -> Hydrogen sulfide + Ammonium + Pyruvate  (cytosol)
   Genes: k141_24_33 or k141_34_24 or k141_41_126

8. Cysteine synthase, EC 2.5.1.47, 2.5.1.65
   O-Acetyl-L-serine + Hydrogen sulfide -> Acetate + L-Cysteine + H+  (cytosol)
   Genes: k141_15_103

9. Cysteine transaminase, EC 2.6.1.1, 2.6.1.3
   2-Oxoglutarate + L-Cysteine -> L-Glutamate + Mercaptopyruvate  (cytosol)
   Genes: k141_15_69 or k141_34_24

10. Alanyl aminopeptidase (cys-gly), EC 3.4.11.1, 3.4.11.2, 3.4.11.23, 3.4.13.-, 3.4.13.18
   Cys Gly + H2O -> L-Cysteine + Glycine  (cytosol)
   Genes: k141_44_84 or k141_50_40 or k141_55_13 or k141_76_110

11. ASPA2
   3-Sulfino-L-alanine + 2-Oxoglutarate + H+ -> 3-Sulfinopyruvate + L-Glutamate  (cytosol)

12. Serine O-acetyltransferase, EC 2.3.1.30
   Acetyl-CoA + L-Serine <-> O-Acetyl-L-serine + CoA  (cytosol)
   Genes: k141_68_7

13. Cysteine synthase  Thiosulfate, EC 2.5.1.47, 2.5.1.49, 4.2.99.8
   O-Acetyl-L-serine + Reduced thioredoxin + Thiosulfate -> Acetate + L-Cysteine + H+ + Sulfite + Oxidized thioredoxin  (cytosol)
   Genes: k141_15_103 or k141_41_126

14. O-acetyl-L-serine sulfhydrylase, EC 2.5.1.47
   O-Acetyl-L-serine + Thiosulfate -> Acetate + S-Sulfo-L-cysteine  (cytosol)
   Genes: k141_15_103

15. S-sulfo-L-cysteine sulfite lyase
   2 Reduced glutathione + S-Sulfo-L-cysteine -> L-Cysteine + Oxidized glutathione + H+ + Sulfite  (cytosol)

Genes: k141_15_69, k141_34_24, k141_15_103, k141_41_126, k141_44_84, k141_50_40, k141_55_13, k141_76_110, k141_5_34, k141_24_33, k141_41_36, k141_50_34, k141_68_197, k141_68_7, k141_5_28

Subsystem: Cysteine Metabolism